Pentose and glucuronate interconversions in Helicobacter pylori Hp H 1
Subsystem of AGORA2 Helicobacter pylori Hp H 1, a genome-scale metabolic model of Helicobacter pylori Hp H 1, version 2.01. It holds 6 reactions and 7 genes.
Reactions are grouped by the subsystem they have in other AGORA2 strains.

1. L-arabinose isomerase, EC 5.3.1.4
   L-arabinose <=> L-Ribulose  (cytoplasm)
   Genes: HPHPH1_RS02665

2. 2-dehydro-3-deoxygluconokinase, EC 2.7.1.178, 2.7.1.45
   2-Dehydro-3-deoxy-D-gluconate + ATP => 2-Dehydro-3-deoxy-D-gluconate 6-phosphate + ADP + H+  (cytoplasm)
   Genes: HPHPH1_RS06720

3. D ribose aldose ketose isomerase
   D-ribose <=> D-ribulose  (cytoplasm)
   Genes: HPHPH1_RS08690

4. D-Galactono-1,4-lactone hydroxyacylhydrolase
   gamma-D-Galactonolactone + H2O <=> D-Galactonate + H+  (cytoplasm)
   Genes: WP_001924006.1

5. L-ribulose-5-phosphate 3-epimerase
   L-Ribulose 5-phosphate <=> L-Xylulose 5-phosphate  (cytoplasm)
   Genes: 992058.3.1446_38.peg

6. xylose isomerase, EC 5.3.1.5
   aldehydo-D-xylose <=> D-xylulose  (cytoplasm)
   Genes: HPHPH1_RS03180 or WP_000957613.1

Genes: HPHPH1_RS02665, HPHPH1_RS06720, HPHPH1_RS08690, WP_001924006.1, 992058.3.1446_38.peg, HPHPH1_RS03180, WP_000957613.1